One subsystem of Bacteroidales_Bacterium_REF_RAST.mdl (vicru93/Community-scale-metabolic-modelling-in-AD), a genome-scale metabolic model of Bacteroidales bacterium: 3 reactions and 2 genes.
The model file names no subsystems; reactions are grouped by the subsystem or pathway that their identifiers have in BiGG, VMH, KEGG or MetaCyc, so a group may be only a fragment of its pathway.

- H2O + NAD + NH3 ⇌ NADH + 2 H+ + Hydroxylamine in the cytosol. ammonia:NAD+ oxidoreductase (EC 1.7.1.10, 1.7.99.1), encoded by Bacteroidales_Bacterium_REF_RAST.CDS.1124 and Bacteroidales_Bacterium_REF_RAST.CDS.1124_mRNA.
- 2 H+ + Carbamate → CO2 + NH3 in the cytosol. carbamate hydro-lyase (EC 3.5.1.110, 4.2.1.104), no gene assigned.
- H2O + CO2 → H+ + H2CO3 in the cytosol. carbonate hydro-lyase (carbon-dioxide-forming) (EC 4.2.1.1), no gene assigned.

Subsystem: Nitrogen metabolism